Heme synthesis in Haemophilus parainfluenzae HK262
Subsystem of AGORA2 Haemophilus parainfluenzae HK262, a genome-scale metabolic model of Haemophilus parainfluenzae HK262, version 2.01. It holds 7 reactions and 6 genes.
Reactions are grouped by the subsystem they have in other AGORA2 strains.

- Fe2+ + Protoporphyrin => 2 H+ + Protoheme in the cytoplasm. Ferrochelatase, Cytosol, encoded by HMPREF1118_RS02920. MetaNetX MNXR70157.
- L-Glutamate 1-semialdehyde <=> 5-Amino-4-oxopentanoate in the cytoplasm. glutamate-1-semialdehyde aminotransferase (EC 5.4.3.8), encoded by HMPREF1118_RS07465. MetaNetX MNXR2422.
- 2 5-Amino-4-oxopentanoate => 2 H2O + H+ + Porphobilinogen in the cytoplasm. Porphobilinogen Synthase (EC 4.2.1.24), encoded by HMPREF1118_RS05835. Rhea 24067; KEGG R00036; MetaNetX MNXR103095.
- H2O + 4 Porphobilinogen => Hydroxymethylbilane + 4 Ammonium in the cytoplasm. Hydroxymethylbilane Synthase (EC 2.5.1.61, 4.3.1.8), encoded by HMPREF1118_RS00190. Rhea 13188; KEGG R00084; MetaNetX MNXR100658.
- Hydroxymethylbilane => H2O + Uroporphyrinogen III in the cytoplasm. Uroporphyrinogen-Iii Synthase (EC 4.2.1.75), encoded by HMPREF1118_RS00195. KEGG R03165; MetaNetX MNXR105139.
- 4 H+ + Uroporphyrinogen III => 4 CO2 + Coproporphyrinogen III in the cytoplasm. Uroporphyrinogen Decarboxylase (Uroporphyrinogen Iii) (EC 4.1.1.37), encoded by HMPREF1118_RS08460. KEGG R03197; MetaNetX MNXR105140.
- UroporphyrinogenI + 4 H+ => 4 CO2 + Coproporphyrinogen I in the cytoplasm. uroporphyrinogen decarboxylase (uroporphyrinogen I) (EC 4.1.1.37), encoded by HMPREF1118_RS08460. MetaNetX MNXR5289.